A KEGG organism pathway
Organism: Brachybacterium faecium (Prokaryotes > Bacteria > Actinomycetota > Brachybacterium)
Derived from the reference map by orthology, which does not show that the pathway is active here.

Reactions:
* Hydrogen sulfide => L-Cysteine. O-Acetyl-L-serine + Hydrogen sulfide <=> L-Cysteine + Acetate (R00897, EC 2.5.1.47). Catalysed by cysteine synthase: Bfae_09710, Bfae_12320, Bfae_30230.

This pathway is Sulfur cycle - Brachybacterium faecium.
KEGG pathway bfa01320
Class: Pathway map

Modules complete in this genome:
* Cysteine biosynthesis, serine => cysteine (M00021)
